One subsystem of KBase model GCF_001886695.1, a genome-scale metabolic model of Aurantiacibacter gangjinensis: 3 reactions and 1 gene.
The model file names no subsystems; reactions are grouped by the subsystem or pathway that their identifiers have in BiGG, VMH, KEGG or MetaCyc, so a group may be only a fragment of its pathway.

1. Geranylgeranyl-diphosphate:geranylgeranyl-diphosphate geranylgeranyltransferase, EC 2.5.1.32, 2.5.1.99
   2 Geranylgeranyl diphosphate -> PPi + H+ + Prephytoene diphosphate  (cytosol)
   Genes: BMF35_RS05685

2. prephytoene diphosphate:geranylgeranyl-diphosphate geranylgeranyltransferase, EC 2.5.1.32
   Prephytoene diphosphate -> PPi + H+ + 15-cis-Phytoene  (cytosol)
   Genes: BMF35_RS05685

3. prephytoene diphosphate:geranylgeranyl-diphosphate geranylgeranyltransferase, EC 2.5.1.32
   Prephytoene diphosphate -> PPi + H+ + Phytoene  (cytosol)
   Genes: BMF35_RS05685

Subsystem: Carotenoid biosynthesis